One subsystem of 2016_06_23_gapped_meoh_producing (austinmprince/SystemsBio), a genome-scale metabolic model of an organism or community that the file does not name: 13 reactions and 13 genes.

1. IMP 1,2-hydrolase (decyclizing), EC 3.5.4.10
   H2O + IMP ⇌ FAICAR  (cytosol)
   Genes: MMP1373 or MMP1310

2. Formyl-H4MPT AICAR Formyltransferase
   AICAR + 5-Formyl-H4MPT ⇌ H4MPT + FAICAR  (cytosol)

3. N6-(1,2-Dicarboxyethyl)AMP AMP-lyase, EC 4.3.2.2
   Adenylosuccinate ⇌ Fumarate + AMP  (cytosol)
   Genes: MMP0971

4. 1-(5'-Phosphoribosyl)-5-amino-4-(N-succinocarboxamide)-imidazole, EC 4.3.2.2
   SAICAR ⇌ Fumarate + AICAR  (cytosol)
   Genes: MMP0971

5. ATP:D-ribose-5-phosphate pyrophosphotransferase, EC 2.7.6.1
   ATP + ribose-5-phosphate ⇌ AMP + PRPP  (cytosol)
   Genes: MMP0410

6. 5-Phosphoribosylamine:pyrophosphate phosphoribosyltransferase, EC 2.4.2.14
   H2O + L-Glutamine + PRPP → PPi + L-Glutamate + 5-Phosphoribosylamine  (cytosol)
   Genes: MMP1146

7. 5-Phospho-D-ribosylamine:glycine ligase (ADP-forming), EC 6.3.4.13
   ATP + Glycine + 5-Phosphoribosylamine → H+ + Phosphate + ADP + GAR  (cytosol)
   Genes: MMP0392

8. glycinamide ribonucleotide transformylase, EC 2.1.2.-
   Formate + ATP + GAR → H+ + Phosphate + ADP + N-Formyl-GAR  (cytosol)
   Genes: MMP0123

9. 5'-Phosphoribosylformylglycinamide:L-glutamine amido-ligase, EC 6.3.5.3
   H2O + ATP + L-Glutamine + N-Formyl-GAR → H+ + Phosphate + ADP + 5'-Phosphoribosylformylglycinamidine + L-Glutamate  (cytosol)
   Genes: MMP0178 or MMP0179

10. 2-(Formamido)-N1-(5-phosphoribosyl)acetamidine cyclo-ligase, EC 6.3.3.1
   ATP + 5'-Phosphoribosylformylglycinamidine ⇌ H+ + Phosphate + ADP + AIR  (cytosol)
   Genes: MMP1254 or MMP0882

11. NCAIR synthetase and NCAIR mutase
   ATP + AIR + H2CO3 → H+ + Phosphate + 5'-Phosphoribosyl-4-carboxy-5-aminoimidazole + ADP  (cytosol)
   Genes: MMP0282

12. 1-(5-Phosphoribosyl)-5-amino-4-carboxyimidazole:L-aspartate ligase, EC 6.3.2.6
   5'-Phosphoribosyl-4-carboxy-5-aminoimidazole + ATP + L-Aspartate ⇌ 2 H+ + Phosphate + ADP + SAICAR  (cytosol)
   Genes: MMP0540

13. 1-(5-Phospho-D-ribosyl)-5-amino-4-imidazolecarboxylate carboxy-lyase, EC 4.1.1.21
   H+ + 5'-Phosphoribosyl-4-carboxy-5-aminoimidazole → CO2 + AIR  (cytosol)
   Genes: MMP0282

Genes: MMP0282, MMP1254, MMP0882, MMP1373, MMP1310, MMP0971, MMP0540, MMP0178, MMP0179, MMP1146, MMP0410, MMP0123, MMP0392

Subsystem: De Novo Purine Biosynthesis